Metabolic pathways - Musca domestica (house fly) (part 6 of 9)
KEGG pathway mde01100
Organism: Musca domestica (house fly) (Eukaryotes > Animals > Insects > Diptera)
Derived from the reference map by orthology, which does not show that the pathway is active here.

Further reactions
  D-Aspartate <=> Oxaloacetate. D-Aspartate + H2O + Oxygen <=> Oxaloacetate + Ammonia + Hydrogen peroxide (R00359, EC 1.4.3.1). Catalysed by D-aspartate oxidase: Daao1 (101890289).
  Acetate <=> Acetyl adenylate. ATP + Acetate <=> Diphosphate + Acetyl adenylate (R00316, EC 6.2.1.1). Catalysed by acetyl-CoA synthetase: AcCoAS.
  Acetyl adenylate <=> Acetyl-CoA. Acetyl adenylate + CoA <=> AMP + Acetyl-CoA (R00236, EC 6.2.1.1). Catalysed by acetyl-CoA synthetase: AcCoAS.
  Acetaldehyde <=> Acetate. Acetaldehyde + NAD+ + H2O <=> Acetate + NADH + H+ (R00710, EC 1.2.1.3). Catalysed by aldehyde dehydrogenase (NAD+): Aldh, 101889026, 131806636; aldehyde dehydrogenase family 7 member A1: Aldh7A1.
  Acetaldehyde <=> Acetate. Acetaldehyde + NADP+ + H2O <=> Acetate + NADPH + H+ (R00711, EC 1.2.1.5). Catalysed by aldehyde dehydrogenase (NAD(P)+): Aldh-III.
  Acetyl phosphate <=> Acetate. Acetyl phosphate + H2O <=> Acetate + Orthophosphate (R00317, EC 3.6.1.7). Catalysed by acylphosphatase: 101888274, 101889987, 101894802, 101900881.
  Pyruvate <=> Acetyl-CoA. Pyruvate + CoA + NAD+ <=> Acetyl-CoA + CO2 + NADH + H+ (R00209, EC 1.2.1.104). Catalysed by pyruvate dehydrogenase E1 component subunit alpha: 101899470; pyruvate dehydrogenase E1 component subunit beta: 101901701, 131800414; dihydrolipoyl dehydrogenase: 101890233; pyruvate dehydrogenase E2 component (dihydrolipoyllysine-residue acetyltransferase): muc (101894593).
  Pyruvate <=> (S)-Lactate. (S)-Lactate + NAD+ <=> Pyruvate + NADH + H+ (R00703, EC 1.1.1.27). Catalysed by L-lactate dehydrogenase: 101899700.
  Pyruvate <=> L-Cysteine. L-Cysteine + H2O <=> Hydrogen sulfide + Pyruvate + Ammonia (R00782, EC 4.4.1.1, 4.4.1.13). Catalysed by kynurenine---oxoglutarate transaminase / cysteine-S-conjugate beta-lyase / glutamine---phenylpyruvate transaminase: Kyat; cystathionine gamma-lyase: Cth.
  L-Cystine <=> Thiocysteine. L-Cystine + H2O <=> Pyruvate + Ammonia + Thiocysteine (R02408, EC 4.4.1.1, 4.4.1.13). Catalysed by kynurenine---oxoglutarate transaminase / cysteine-S-conjugate beta-lyase / glutamine---phenylpyruvate transaminase: Kyat; cystathionine gamma-lyase: Cth.
  L-Cysteate <=> 3-Sulfopyruvate. L-Cysteate + 2-Oxoglutarate <=> 3-Sulfopyruvate + L-Glutamate (R02433, EC 2.6.1.1). Catalysed by aspartate aminotransferase, cytoplasmic: Got1; aspartate aminotransferase, mitochondrial: Got2.
  3-Sulfinylpyruvate <=> 3-Sulfino-L-alanine. 3-Sulfino-L-alanine + 2-Oxoglutarate <=> 3-Sulfinylpyruvate + L-Glutamate (R02619, EC 2.6.1.1). Catalysed by aspartate aminotransferase, cytoplasmic: Got1; aspartate aminotransferase, mitochondrial: Got2.
  3-Sulfino-L-alanine <=> L-Cysteine. L-Cysteine + Oxygen <=> 3-Sulfino-L-alanine (R00893, EC 1.13.11.20). Catalysed by cysteine dioxygenase: 101891450.
  L-Cysteine + [Enzyme]-cysteine <=> [Enzyme]-S-sulfanylcysteine. [Enzyme]-cysteine + L-Cysteine <=> [Enzyme]-S-sulfanylcysteine + L-Alanine (R07460, EC 2.8.1.7). Catalysed by cysteine desulfurase: 101899849, 131802070.
  3-Sulfino-L-alanine <=> Hypotaurine. 3-Sulfino-L-alanine <=> Hypotaurine + CO2 (R02466, EC 4.1.1.15, 4.1.1.29). Catalysed by glutamate decarboxylase: Gad1; sulfinoalanine decarboxylase / aspartate 1-decarboxylase: black, 101900237, 101901644.
  Taurine <=> L-Cysteate. L-Cysteate <=> Taurine + CO2 (R01682, EC 4.1.1.15, 4.1.1.29). Catalysed by glutamate decarboxylase: Gad1; sulfinoalanine decarboxylase / aspartate 1-decarboxylase: black, 101900237, 101901644.
  Mercaptopyruvate <=> L-Cysteine. L-Cysteine + 2-Oxoglutarate <=> Mercaptopyruvate + Glutamate (R00896, EC 2.6.1.1). Catalysed by aspartate aminotransferase, cytoplasmic: Got1; aspartate aminotransferase, mitochondrial: Got2.
  Phosphoenolpyruvate <=> Pyruvate. Nucleoside triphosphate + Pyruvate <=> NDP + Phosphoenolpyruvate (R02320, EC 2.7.1.40). Catalysed by pyruvate kinase: 101889708, 101890104, 101892944, 101899909, 131802074.
  2-Oxoglutarate <=> Succinyl-CoA. 2-Oxoglutarate + CoA + NAD+ <=> Succinyl-CoA + CO2 + NADH + H+ (R08549, EC 1.2.1.105). Catalysed by 2-oxoglutarate dehydrogenase E1 component: 101888669, 101896673; dihydrolipoyl dehydrogenase: 101890233; 2-oxoglutarate dehydrogenase E2 component (dihydrolipoamide succinyltransferase): 101891649.
  D-Glutamate <=> D-Glutamine. D-Glutamine + H2O <=> D-Glutamate + Ammonia (R01579, EC 3.5.1.2). Catalysed by glutaminase: GLS.
  2-Methylpropanoyl-CoA <=> 2-Methylprop-2-enoyl-CoA. 2-Methylpropanoyl-CoA + Acceptor <=> 2-Methylprop-2-enoyl-CoA + Reduced acceptor (R02661, EC 1.3.8.1, 1.3.8.5, 1.3.8.7). Catalysed by butyryl-CoA dehydrogenase: 101894801, 101894967; acyl-CoA dehydrogenase: Mcad; short-chain 2-methylacyl-CoA dehydrogenase: 101890297.
  2-Methylprop-2-enoyl-CoA <=> (S)-3-Hydroxyisobutyryl-CoA. 2-Methylprop-2-enoyl-CoA + H2O <=> (S)-3-Hydroxyisobutyryl-CoA (R04224, EC 4.2.1.17). Catalysed by enoyl-CoA hydratase: Echs1; enoyl-CoA hydratase / long-chain 3-hydroxyacyl-CoA dehydrogenase: Mtpalpha.
  (S)-3-Hydroxyisobutyryl-CoA <=> (S)-3-Hydroxyisobutyrate. (S)-3-Hydroxyisobutyryl-CoA + H2O <=> CoA + (S)-3-Hydroxyisobutyrate (R05064, EC 3.1.2.4). Catalysed by 3-hydroxyisobutyryl-CoA hydrolase: Hibch.
  (S)-3-Hydroxyisobutyrate <=> (S)-Methylmalonate semialdehyde. (S)-3-Hydroxyisobutyrate + NAD+ <=> (S)-Methylmalonate semialdehyde + NADH + H+ (R05066, EC 1.1.1.31). Catalysed by 3-hydroxyisobutyrate/3-hydroxypropionate dehydrogenase: 101898222, 131803904.
  (S)-Methylmalonate semialdehyde <=> Propanoyl-CoA. (S)-Methylmalonate semialdehyde + CoA + NAD+ <=> Propanoyl-CoA + CO2 + NADH + H+ (R00935, EC 1.2.1.27). Catalysed by malonate-semialdehyde dehydrogenase (acetylating) / methylmalonate-semialdehyde dehydrogenase: 101894473.
  (S)-Methylmalonate semialdehyde <=> Methylmalonate. (S)-Methylmalonate semialdehyde + NAD+ + H2O <=> Methylmalonate + NADH + H+ (R03869, EC 1.2.1.3). Catalysed by aldehyde dehydrogenase (NAD+): Aldh, 101889026, 131806636; aldehyde dehydrogenase family 7 member A1: Aldh7A1.
  (S)-Methylmalonate semialdehyde <=> L-3-Aminoisobutanoate. L-3-Aminoisobutanoate + 2-Oxoglutarate <=> (S)-Methylmalonate semialdehyde + L-Glutamate (R04188, EC 2.6.1.22). Catalysed by 4-aminobutyrate aminotransferase / (S)-3-amino-2-methylpropionate transaminase: Gabat.
  2-Methylpropanoyl-CoA <=> [Dihydrolipoyllysine-residue (2-methylpropanoyl)transferase] S-(2-methylpropanoyl)dihydrolipoyllysine. 2-Methylpropanoyl-CoA + Enzyme N6-(dihydrolipoyl)lysine <=> CoA + [Dihydrolipoyllysine-residue (2-methylpropanoyl)transferase] S-(2-methylpropanoyl)dihydrolipoyllysine (R02662, EC 2.3.1.168). Catalysed by 2-oxoisovalerate dehydrogenase E2 component (dihydrolipoyl transacylase): 101900261, 131805971.
  (9Z,12Z,15Z)-Octadecatrienoic acid <=> Phosphatidylcholine. Phosphatidylcholine + H2O <=> 1-Acyl-sn-glycero-3-phosphocholine + (9Z,12Z,15Z)-Octadecatrienoic acid (R07859, EC 3.1.1.4). Catalysed by secretory phospholipase A2: sPLA2 (101889460), GXIVsPLA2 (101890642), 101892799, 101900033, 131800845; calcium-independent phospholipase A2: 101898986, 131806831.
  Phosphatidylcholine <=> Phosphatidate. Phosphatidylcholine + H2O <=> Phosphatidate + Choline (R01310, EC 3.1.4.4). Catalysed by phospholipase D1/2: Pld (101896559); phospholipase D3/4: 101900598.
  Phosphatidylcholine <=> Phosphatidylserine. Phosphatidylcholine + L-Serine <=> Phosphatidylserine + Choline (R07377). Catalysed by phosphatidylserine synthase 1: l(3)77CDf (101896380).
  Phenylpyruvate <=> 2-Hydroxyphenylacetate. Phenylpyruvate + Oxygen <=> 2-Hydroxyphenylacetate + CO2 (R01372, EC 1.13.11.27). Catalysed by 4-hydroxyphenylpyruvate dioxygenase: 101891309.
  Phenylacetic acid <=> Phenylacetaldehyde. Phenylacetaldehyde + NAD+ + H2O <=> Phenylacetic acid + NADH + H+ (R02536, EC 1.2.1.5). Catalysed by aldehyde dehydrogenase (NAD(P)+): Aldh-III.
  Phenylacetic acid <=> Phenylacetaldehyde. Phenylacetaldehyde + NADP+ + H2O <=> Phenylacetic acid + NADPH + H+ (R02537, EC 1.2.1.5). Catalysed by aldehyde dehydrogenase (NAD(P)+): Aldh-III.
  3-Fumarylpyruvate <=> Fumarate + Pyruvate. 3-Fumarylpyruvate + H2O <=> Fumarate + Pyruvate (R01085, EC 3.7.1.5). Catalysed by acylpyruvate hydrolase: 101901278.
  L-Phenylalanine <=> Phenethylamine. L-Phenylalanine <=> Phenethylamine + CO2 (R00699, EC 4.1.1.28). Catalysed by aromatic-L-amino-acid/L-tryptophan decarboxylase: 101900136, 101900311.
  L-Phenylalanine <=> L-Tyrosine. Tetrahydrobiopterin + L-Phenylalanine + Oxygen <=> Dihydrobiopterin + L-Tyrosine + H2O (R01795, EC 1.14.16.1). Catalysed by phenylalanine-4-hydroxylase: 101888256.
  L-Tyrosine + 3,4-Dihydroxy-L-phenylalanine <=> Dopaquinone. 3,4-Dihydroxy-L-phenylalanine + L-Tyrosine + Oxygen <=> Dopaquinone + 3,4-Dihydroxy-L-phenylalanine + H2O (R02078, EC 1.14.18.1). Catalysed by tyrosinase: 101891047, 101900449, 131804257, 131805895.
  4-Hydroxyphenylacetaldehyde <=> 4-Hydroxyphenylacetate. 4-Hydroxyphenylacetaldehyde + NAD+ + H2O <=> 4-Hydroxyphenylacetate + NADH + H+ (R02695, EC 1.2.1.5). Catalysed by aldehyde dehydrogenase (NAD(P)+): Aldh-III.
  4-Hydroxyphenylacetaldehyde <=> 4-Hydroxyphenylacetate. 4-Hydroxyphenylacetaldehyde + NADP+ + H2O <=> 4-Hydroxyphenylacetate + NADPH + H+ (R02697, EC 1.2.1.5). Catalysed by aldehyde dehydrogenase (NAD(P)+): Aldh-III.
  Caffeate <=> Caffeoyl-CoA. ATP + Caffeate + CoA <=> AMP + Diphosphate + Caffeoyl-CoA (R01943, EC 6.2.1.12). Catalysed by 4-coumarate--CoA ligase: pdgy, 101894054, 131800567.
  Ferulate <=> Feruloyl-CoA. ATP + Ferulate + CoA <=> AMP + Diphosphate + Feruloyl-CoA (R02194, EC 6.2.1.12). Catalysed by 4-coumarate--CoA ligase: pdgy, 101894054, 131800567.
  Sinapate <=> Sinapoyl-CoA. ATP + Sinapate + CoA <=> AMP + Diphosphate + Sinapoyl-CoA (R02221, EC 6.2.1.12). Catalysed by 4-coumarate--CoA ligase: pdgy, 101894054, 131800567.
  5-Hydroxyferulic acid <=> 5-Hydroxyferuloyl-CoA. 5-Hydroxyferulic acid + CoA + ATP <=> 5-Hydroxyferuloyl-CoA + AMP + Diphosphate (R06583, EC 6.2.1.12). Catalysed by 4-coumarate--CoA ligase: pdgy, 101894054, 131800567.
  4-Coumaryl alcohol <=> p-Hydroxyphenyl lignin (R04007, EC 1.11.1.7). Catalysed by peroxidase: 101888226; peroxiredoxin 6: Prx6a (101887675).
  Coniferyl alcohol <=> Guaiacyl lignin (R02596, EC 1.11.1.7). Catalysed by peroxidase: 101888226; peroxiredoxin 6: Prx6a.
  Sinapyl alcohol <=> Syringyl lignin (R03919, EC 1.11.1.7). Catalysed by peroxidase: 101888226; peroxiredoxin 6: Prx6a.
  2,3-Bisphospho-D-glycerate <=> 2-Phospho-D-glycerate. 2,3-Bisphospho-D-glycerate + H2O <=> 2-Phospho-D-glycerate + Orthophosphate (R09532, EC 3.1.3.80). Catalysed by multiple inositol-polyphosphate phosphatase / 2,3-bisphosphoglycerate 3-phosphatase: Mipp1 (101897926), Mipp2 (101898124).
  D-Ribulose 5-phosphate <=> D-Ribulose. ATP + D-Ribulose <=> ADP + D-Ribulose 5-phosphate (R01526, EC 2.7.1.47). Catalysed by D-ribulokinase: 101893491.
  GMP <=> GDP. GDP + H2O <=> GMP + Orthophosphate (R00328, EC 3.6.1.6). Catalysed by ectonucleoside triphosphate diphosphohydrolase 5/6: NTPase (101895369); soluble calcium-activated nucleotidase 1: 101895011, 131806934.
  Guanosine 3'-diphosphate 5'-triphosphate <=> Guanosine 3',5'-bis(diphosphate). Guanosine 3'-diphosphate 5'-triphosphate + H2O <=> Guanosine 3',5'-bis(diphosphate) + Orthophosphate (R03409, EC 3.6.1.11). Catalysed by exopolyphosphatase: pn (101896969).
  Guanosine 3',5'-bis(diphosphate) <=> GDP. Guanosine 3',5'-bis(diphosphate) + H2O <=> GDP + Diphosphate (R00336, EC 3.1.7.2). Catalysed by guanosine-3',5'-bis(diphosphate) 3'-pyrophosphohydrolase: Mesh1 (101892599).
  GDP <=> GTP. GTP + Pyruvate <=> GDP + Phosphoenolpyruvate (R00430, EC 2.7.1.40). Catalysed by pyruvate kinase: 101889708, 101890104, 101892944, 101899909, 131802074.
  GTP <=> 3',5'-Cyclic GMP. GTP <=> 3',5'-Cyclic GMP + Diphosphate (R00434, EC 4.6.1.1, 4.6.1.2). Catalysed by adenylate cyclase: ACXD (101898055), 101898406; guanylate cyclase, other: Gyc32E (101888252), Gyc88E (101895053), 101896621, 101900086; adenylate cyclase 1: rut (101890662); adenylate cyclase 2: Adcy2 (101893904); adenylate cyclase 3: Ac3 (101889515); adenylate cyclase 8: Adcy8 (101893364); adenylate cyclase 9: Ac13E (101898652); guanylate cyclase soluble subunit alpha: 101892131, 101896593; guanylate cyclase soluble subunit beta: Gycbeta100B (101891503); guanylate cyclase 2F: 101900915; atrial natriuretic peptide receptor 1: 101888358, 101890508, 131801757.
  3',5'-Cyclic GMP <=> GMP. 3',5'-Cyclic GMP + H2O <=> GMP (R01234, EC 3.1.4.17, 3.1.4.35). Catalysed by dual 3',5'-cyclic-AMP and -GMP phosphodiesterase 11: Pde11 (101895958); calcium/calmodulin-dependent 3',5'-cyclic nucleotide phosphodiesterase: 101897534, 131805502; retinal rod rhodopsin-sensitive cGMP 3',5'-cyclic phosphodiesterase subunit delta: PrBP (101898885); high affinity cGMP-specific 3',5'-cyclic phosphodiesterase 9: 101893851; cGMP-specific 3',5'-cyclic phosphodiesterase, invertebrate: 101894508.
  Xanthosine 5'-phosphate <=> Xanthosine. Xanthosine 5'-phosphate + H2O <=> Xanthosine + Orthophosphate (R02719, EC 3.1.3.5). Catalysed by 5'-nucleotidase: 101889086, Nt5b; 5'-nucleotidase: 101892536, 101900817, 101900994.
  Xanthosine <=> Xanthine. Xanthosine + Orthophosphate <=> Xanthine + alpha-D-Ribose 1-phosphate (R02297, EC 2.4.2.1). Catalysed by purine-nucleoside phosphorylase: 101898644.
  1,7-Dimethylxanthine <=> 1,7-Dimethyluric acid. 1,7-Dimethylxanthine + Oxygen + H2O <=> 1,7-Dimethyluric acid + Hydrogen peroxide (R07977, EC 1.17.3.2). Catalysed by xanthine dehydrogenase/oxidase: 101897226, 101898542, AOX1, 101901154, AOX3.
  dGTP <=> dGMP. dGTP + H2O <=> dGMP + Diphosphate (R01855, EC 3.6.1.-). Catalysed by XTP/dITP diphosphohydrolase: 101887428.
  Deoxyguanosine <=> dGMP. ATP + Deoxyguanosine <=> ADP + dGMP (R01967, EC 2.7.1.145). Catalysed by deoxynucleoside kinase: 101896877.
  Deoxyguanosine <=> dGMP. dGMP + H2O <=> Deoxyguanosine + Orthophosphate (R01968, EC 3.1.3.5). Catalysed by 5'-nucleotidase: 101889086, Nt5b; 5'-nucleotidase: 101892536, 101900817, 101900994.
  Deoxyguanosine <=> Guanine. Deoxyguanosine + Orthophosphate <=> Guanine + 2-Deoxy-D-ribose 1-phosphate (R01969, EC 2.4.2.1). Catalysed by purine-nucleoside phosphorylase: 101898644.
  Dihydrofolate <=> Folate. Dihydrofolate + NAD+ <=> Folate + NADH + H+ (R02235, EC 1.5.1.3). Catalysed by dihydrofolate reductase: 101899582, 131805425.
  Folate <=> Tetrahydrofolate. Tetrahydrofolate + 2 NAD+ <=> Folate + 2 NADH + 2 H+ (R00937, EC 1.5.1.3). Catalysed by dihydrofolate reductase: 101899582, 131805425.
  Tetrahydrofolate <=> 10-Formyltetrahydrofolate. 10-Formyltetrahydrofolate + NADP+ + H2O <=> Tetrahydrofolate + CO2 + NADPH + H+ (R00941, EC 1.5.1.6). Catalysed by formyltetrahydrofolate dehydrogenase: 101890653.
  Folinic acid <=> 5,10-Methenyltetrahydrofolate. ATP + Folinic acid + H+ <=> ADP + Orthophosphate + 5,10-Methenyltetrahydrofolate (R02301, EC 6.3.3.2). Catalysed by 5-formyltetrahydrofolate cyclo-ligase: Mthfs (101895714).
  Tetrahydrofolate <=> 10-Formyltetrahydrofolate. L-Methionyl-tRNA + 10-Formyltetrahydrofolate <=> Tetrahydrofolate + N-Formylmethionyl-tRNA (R03940, EC 2.1.2.9). Catalysed by methionyl-tRNA formyltransferase: 101889614.
  Tetrahydrofolate <=> 5,10-Methenyltetrahydrofolate. 5'-Phosphoribosylglycinamide + 5,10-Methenyltetrahydrofolate + H2O <=> 5'-Phosphoribosyl-N-formylglycinamide + Tetrahydrofolate (R04326, EC 2.1.2.2). Catalysed by phosphoribosylamine--glycine ligase / phosphoribosylglycinamide formyltransferase / phosphoribosylformylglycinamidine cyclo-ligase: Gart.
  Folate <=> Tetrahydrofolate. Tetrahydrofolate + 2 NADP+ <=> Folate + 2 NADPH + 2 H+ (R00940, EC 1.5.1.3). Catalysed by dihydrofolate reductase: 101899582, 131805425.
  Dihydrofolate <=> Folate. Dihydrofolate + NADP+ <=> Folate + NADPH + H+ (R02236, EC 1.5.1.3). Catalysed by dihydrofolate reductase: 101899582, 131805425.
  Methanethiol <=> Hydrogen sulfide. Methanethiol + Oxygen + H2O <=> Hydrogen sulfide + Formaldehyde + Hydrogen peroxide (R01851, EC 1.8.3.4). Catalysed by methanethiol oxidase: 101892377.
  AMP <=> Adenosine. ATP + Adenosine <=> ADP + AMP (R00185, EC 2.7.1.20). Catalysed by adenosine kinase: Adk2 (101888276), 101890231, 101895332, 131801585, 131801681, 131804013.
  Adenosine <=> Adenine. Adenosine + Orthophosphate <=> Adenine + alpha-D-Ribose 1-phosphate (R01561, EC 2.4.2.1). Catalysed by purine-nucleoside phosphorylase: 101898644.
  AMP <=> Adenine. AMP + Diphosphate <=> Adenine + 5-Phospho-alpha-D-ribose 1-diphosphate (R00190, EC 2.4.2.7). Catalysed by adenine phosphoribosyltransferase: Aprt (101897178).
  P1,P4-Bis(5'-adenosyl)tetraphosphate <=> ATP. P1,P4-Bis(5'-adenosyl)tetraphosphate + H2O <=> ATP + AMP (R00184, EC 3.6.1.17). Catalysed by bis(5'-nucleosidyl)-tetraphosphatase: 101901313, Apf (131805053).
  ATP <=> 3',5'-Cyclic AMP. ATP <=> 3',5'-Cyclic AMP + Diphosphate (R00089, EC 4.6.1.1). Catalysed by adenylate cyclase: ACXD, 101898406; adenylate cyclase 1: rut; adenylate cyclase 2: Adcy2; adenylate cyclase 3: Ac3; adenylate cyclase 8: Adcy8; adenylate cyclase 9: Ac13E.
  3',5'-Cyclic AMP <=> AMP. 3',5'-Cyclic AMP + H2O <=> AMP (R00191, EC 3.1.4.17, 3.1.4.53). Catalysed by cAMP-specific phosphodiesterase 4: dnc (101888529); dual 3',5'-cyclic-AMP and -GMP phosphodiesterase 11: Pde11; calcium/calmodulin-dependent 3',5'-cyclic nucleotide phosphodiesterase: 101897534, 131805502; high affinity cAMP-specific and IBMX-insensitive 3',5'-cyclic phosphodiesterase 8: Pde8 (101889102).
  dATP <=> dADP. dATP + Pyruvate <=> dADP + Phosphoenolpyruvate (R01138, EC 2.7.1.40). Catalysed by pyruvate kinase: 101889708, 101890104, 101892944, 101899909, 131802074.
  dADP <=> dAMP. ATP + dAMP <=> ADP + dADP (R01547, EC 2.7.4.3). Catalysed by adenylate kinase: Ak1, Ak2; adenylate kinase: Ak6.
  dAMP <=> Deoxyadenosine. dAMP + H2O <=> Deoxyadenosine + Orthophosphate (R02088, EC 3.1.3.5). Catalysed by 5'-nucleotidase: 101889086, Nt5b; 5'-nucleotidase: 101892536, 101900817, 101900994.
  Deoxyadenosine <=> Deoxyinosine. Deoxyadenosine + H2O <=> Deoxyinosine + Ammonia (R02556, EC 3.5.4.4). Catalysed by adenosine deaminase CECR1: Adgf-D, 101891126, 101891492, 101893817, Adgf-C, 131807007.
  Deoxyadenosine <=> Adenine. Deoxyadenosine + Orthophosphate <=> Adenine + 2-Deoxy-D-ribose 1-phosphate (R02557, EC 2.4.2.1). Catalysed by purine-nucleoside phosphorylase: 101898644.
  dAMP <=> Deoxyadenosine. ATP + Deoxyadenosine <=> ADP + dAMP (R02089, EC 2.7.1.145). Catalysed by deoxynucleoside kinase: 101896877.
  Sulfite <=> Sulfate. Sulfite + Oxygen + H2O <=> Sulfate + Hydrogen peroxide (R00533, EC 1.8.3.1). Catalysed by sulfite oxidase: shop (101898377).
  Hydrogen sulfide <=> S-Sulfanylglutathione. Hydrogen sulfide + Glutathione + Quinone <=> S-Sulfanylglutathione + Hydroquinone (R11929, EC 1.8.5.8). Catalysed by eukaryotic sulfide quinone oxidoreductase: Sqor (101897148).
  S-Sulfanylglutathione <=> Sulfite. S-Sulfanylglutathione + Oxygen + H2O <=> Glutathione + Sulfite (R08678, EC 1.13.11.18). Catalysed by sulfur dioxygenase: 101900770.
  1-(5'-Phosphoribosyl)-5-amino-4-imidazolecarboxamide <=> 5-Amino-4-imidazolecarboxyamide. 1-(5'-Phosphoribosyl)-5-amino-4-imidazolecarboxamide + Diphosphate <=> 5-Amino-4-imidazolecarboxyamide + 5-Phospho-alpha-D-ribose 1-diphosphate (R04378, EC 2.4.2.7). Catalysed by adenine phosphoribosyltransferase: Aprt.
  Hypoxanthine <=> Deoxyinosine. Deoxyinosine + Orthophosphate <=> Hypoxanthine + 2-Deoxy-D-ribose 1-phosphate (R02748, EC 2.4.2.1). Catalysed by purine-nucleoside phosphorylase: 101898644.
  3-Methyl-2-oxobutanoic acid <=> [Dihydrolipoyllysine-residue (2-methylpropanoyl)transferase] S-(2-methylpropanoyl)dihydrolipoyllysine. 3-Methyl-2-oxobutanoic acid + Enzyme N6-(lipoyl)lysine <=> [Dihydrolipoyllysine-residue (2-methylpropanoyl)transferase] S-(2-methylpropanoyl)dihydrolipoyllysine + CO2 (R01701, EC 1.2.4.4). Catalysed by 2-oxoisovalerate dehydrogenase E1 component subunit alpha: BckdhA; 2-oxoisovalerate dehydrogenase E1 component subunit beta: 101899884, BckdhB.
  2-Oxobutanoate <=> 2-(alpha-Hydroxypropyl)thiamine diphosphate. 2-Oxobutanoate + Thiamin diphosphate <=> 2-(alpha-Hydroxypropyl)thiamine diphosphate + CO2 (R10996, EC 1.2.4.4). Catalysed by 2-oxoisovalerate dehydrogenase E1 component subunit alpha: BckdhA; 2-oxoisovalerate dehydrogenase E1 component subunit beta: 101899884, BckdhB.
  2-(alpha-Hydroxypropyl)thiamine diphosphate <=> Enzyme N6-(S-propyldihydrolipoyl)lysine. 2-(alpha-Hydroxypropyl)thiamine diphosphate + Enzyme N6-(lipoyl)lysine <=> Enzyme N6-(S-propyldihydrolipoyl)lysine + Thiamin diphosphate (R10997, EC 1.2.4.4). Catalysed by 2-oxoisovalerate dehydrogenase E1 component subunit alpha: BckdhA; 2-oxoisovalerate dehydrogenase E1 component subunit beta: 101899884, BckdhB.
  (S)-3-Methyl-2-oxopentanoic acid <=> [Dihydrolipoyllysine-residue (2-methylpropanoyl)transferase] S-(2-methylbutanoyl)dihydrolipoyllysine. (S)-3-Methyl-2-oxopentanoic acid + Enzyme N6-(lipoyl)lysine <=> [Dihydrolipoyllysine-residue (2-methylpropanoyl)transferase] S-(2-methylbutanoyl)dihydrolipoyllysine + CO2 (R04225, EC 1.2.4.4). Catalysed by 2-oxoisovalerate dehydrogenase E1 component subunit alpha: BckdhA; 2-oxoisovalerate dehydrogenase E1 component subunit beta: 101899884, BckdhB.
  (S)-2-Methylbutanoyl-CoA <=> [Dihydrolipoyllysine-residue (2-methylpropanoyl)transferase] S-(2-methylbutanoyl)dihydrolipoyllysine. (S)-2-Methylbutanoyl-CoA + Enzyme N6-(dihydrolipoyl)lysine <=> CoA + [Dihydrolipoyllysine-residue (2-methylpropanoyl)transferase] S-(2-methylbutanoyl)dihydrolipoyllysine (R03174, EC 2.3.1.168). Catalysed by 2-oxoisovalerate dehydrogenase E2 component (dihydrolipoyl transacylase): 101900261, 131805971.
  D-Fructose <=> D-Fructose 6-phosphate. ATP + D-Fructose <=> ADP + D-Fructose 6-phosphate (R00760, EC 2.7.1.1). Catalysed by hexokinase: 101891381, 101896114, Hex-A, 109612049, 131801558.
  D-Fructose <=> D-Fructose 1-phosphate. ATP + D-Fructose <=> ADP + D-Fructose 1-phosphate (R00866, EC 2.7.1.3). Catalysed by ketohexokinase: 101899690.
  D-Fructose 1-phosphate <=> Glycerone phosphate. D-Fructose 1-phosphate <=> Glycerone phosphate + D-Glyceraldehyde (R02568, EC 4.1.2.13). Catalysed by fructose-bisphosphate aldolase, class I: 101887606, 101896342.
  alpha-D-Glucose <=> beta-D-Glucose (R01602, EC 5.1.3.3). Catalysed by aldose 1-epimerase: 101891199, 101891318.
  beta-D-Glucose <=> beta-D-Glucose 6-phosphate. ATP + beta-D-Glucose <=> ADP + beta-D-Glucose 6-phosphate (R01600, EC 2.7.1.1). Catalysed by hexokinase: 101891381, 101896114, Hex-A, 109612049, 131801558.
  beta-D-Glucose <=> beta-D-Glucose 6-phosphate. beta-D-Glucose + ADP <=> beta-D-Glucose 6-phosphate + AMP (R09086, EC 2.7.1.147). Catalysed by ADP-dependent glucokinase: 101896047.
  alpha-D-Glucose 6-phosphate <=> alpha-D-Glucose. alpha-D-Glucose 6-phosphate + H2O <=> alpha-D-Glucose + Orthophosphate (R01788, EC 3.1.3.9). Catalysed by glucose-6-phosphatase: G6P (101889030).
  CMP <=> Cytidine. CMP + H2O <=> Cytidine + Orthophosphate (R00511, EC 3.1.3.5, 3.1.3.91). Catalysed by 5'-nucleotidase: 101889086, Nt5b; 5'-nucleotidase: 101892536, 101900817, 101900994; 7-methylguanosine nucleotidase: 101888185, 131801164.
  Cytidine <=> Uridine. Cytidine + H2O <=> Uridine + Ammonia (R01878, EC 3.5.4.5). Catalysed by cytidine deaminase: 101887564, 101889885.
  Malonate <=> Malonyl-CoA. ATP + Malonate + CoA <=> AMP + Diphosphate + Malonyl-CoA (R12300, EC 6.2.1.76, 6.2.1.-). Catalysed by malonyl-CoA/methylmalonyl-CoA synthetase: Acsf3.
  Uracil <=> Pseudouridine 5'-phosphate. Uracil + D-Ribose 5-phosphate <=> Pseudouridine 5'-phosphate + H2O (R01055, EC 4.2.1.70). Catalysed by pseudouridylate synthase / pseudouridine kinase: 101889080.
  CMP <=> Cytidine. ATP + Cytidine <=> ADP + CMP (R00513, EC 2.7.1.48). Catalysed by uridine kinase: Uck (101890776), l(2)k01209 (101895147).
  CMP <=> Cytidine. UTP + Cytidine <=> UDP + CMP (R00516). Catalysed by uridine kinase: Uck, l(2)k01209.
  CMP <=> Cytidine. GTP + Cytidine <=> GDP + CMP (R00517, EC 2.7.1.48). Catalysed by uridine kinase: Uck, l(2)k01209.
  CMP <=> Cytidine. dATP + Cytidine <=> dADP + CMP (R01548). Catalysed by uridine kinase: Uck, l(2)k01209.
  CMP <=> Cytidine. dGTP + Cytidine <=> dGDP + CMP (R02091). Catalysed by uridine kinase: Uck, l(2)k01209.
  CMP <=> Cytidine. dCTP + Cytidine <=> dCDP + CMP (R02371). Catalysed by uridine kinase: Uck, l(2)k01209.
  CMP <=> Cytidine. dUTP + Cytidine <=> dUDP + CMP (R02372). Catalysed by uridine kinase: Uck, l(2)k01209.
  CDP <=> CMP. ATP + CMP <=> ADP + CDP (R00512, EC 2.7.4.14). Catalysed by UMP-CMP kinase: 101898297, 131806437.
  dUDP <=> dUMP. ATP + dUMP <=> ADP + dUDP (R02098, EC 2.7.4.9). Catalysed by dTMP kinase: 101889231.
  dUMP <=> dCMP. dCMP + H2O <=> dUMP + Ammonia (R01663, EC 3.5.4.12). Catalysed by dCMP deaminase: 101897211.
  D-Proline <=> 1-Pyrroline-2-carboxylate. D-Proline + Oxygen <=> 1-Pyrroline-2-carboxylate + Hydrogen peroxide (R02894, EC 1.4.3.3). Catalysed by D-amino-acid oxidase: Daao2.
  L-Serine <=> L-Cysteine. L-Serine + Hydrogen sulfide <=> L-Cysteine + H2O (R00891, EC 4.2.1.22). Catalysed by cystathionine beta-synthase: 101897352.
  L-Serine <=> 5,10-Methylenetetrahydromethanopterin. L-Serine + 5,6,7,8-Tetrahydromethanopterin <=> 5,10-Methylenetetrahydromethanopterin + Glycine + H2O (R09099, EC 2.1.2.1). Catalysed by glycine hydroxymethyltransferase: Shmt.
  UDP-N-acetyl-alpha-D-glucosamine <=> Chitin. UDP-N-acetyl-alpha-D-glucosamine + Chitin <=> UDP + Chitin (R02335, EC 2.4.1.16). Catalysed by chitin synthase: kkv (101895796), Chs2 (101898706).
  Chitin <=> N-Acetyl-D-glucosamine. Chitin + H2O <=> N-Acetyl-D-glucosamine + Chitin (R01206, EC 3.2.1.14). Catalysed by chitinase: Cht7 (101888642), 101893192, 101893352, 101894465, Cht11 (101894621), Cht2 (101895047), 101898296, 101900298, chitinase (101900547), 131801616, 131805977.
  Chitin <=> Chitobiose. Chitin + H2O <=> Chitobiose + Chitin (R02334, EC 3.2.1.14). Catalysed by chitinase: Cht7, 101893192, 101893352, 101894465, Cht11, Cht2, 101898296, 101900298, chitinase, 131801616, 131805977.
  Chitobiose <=> N-Acetyl-D-glucosamine. Chitobiose + H2O <=> 2 N-Acetyl-D-glucosamine (R00022, EC 3.2.1.52). Catalysed by hexosaminidase: 101893199, Hexo1, Hexo2, 131805472.
  Uroporphyrinogen I <=> Coproporphyrinogen I. Uroporphyrinogen I <=> Coproporphyrinogen I + 4 CO2 (R04972, EC 4.1.1.37). Catalysed by uroporphyrinogen decarboxylase: 101890106, 131802878.
  Heme <=> Biliverdin. Heme + 3 [Reduced NADPH---hemoprotein reductase] + 3 Oxygen <=> Biliverdin + CO + Fe2+ + 3 [Oxidized NADPH---hemoprotein reductase] + 3 H2O (R00311, EC 1.14.14.18). Catalysed by heme oxygenase 2: Ho (101894027).
  Heme <=> Cytochrome c. Cytochrome c <=> Apocytochrome c + Heme (R02480, EC 4.4.1.17). Catalysed by cytochrome c heme-lyase: Cchl (101892476).
  Heme <=> Heme O. Heme + H2O + trans,trans-Farnesyl diphosphate <=> Heme O + Diphosphate (R07411, EC 2.5.1.141). Catalysed by heme o synthase: Cox10 (101895325).
  Heme O <=> Heme A. Heme O + H2O + 2 Acceptor <=> Heme A + 2 Reduced acceptor (R07412, EC 1.17.99.9). Catalysed by heme a synthase: 101892081.
  L-Proline <=> Hydroxyproline. L-Proline + 2-Oxoglutarate + Oxygen <=> Hydroxyproline + Succinate + CO2 (R01252, EC 1.14.11.2). Catalysed by prolyl 4-hydroxylase: PH4alphaEFB (101895728), 101898831, 101899183, 101899362, 101899536, 101899692, 101900034, 101900206, 105261823.
  Hydroxyproline <=> L-1-Pyrroline-3-hydroxy-5-carboxylate. Hydroxyproline + NAD+ <=> L-1-Pyrroline-3-hydroxy-5-carboxylate + NADH + H+ (R03291, EC 1.5.1.2). Catalysed by pyrroline-5-carboxylate reductase: P5cr-2, P5cr.
  Hydroxyproline <=> L-1-Pyrroline-3-hydroxy-5-carboxylate. Hydroxyproline + NADP+ <=> L-1-Pyrroline-3-hydroxy-5-carboxylate + NADPH + H+ (R03293, EC 1.5.1.2). Catalysed by pyrroline-5-carboxylate reductase: P5cr-2, P5cr.
  alpha-D-Ribose 1-phosphate <=> D-Ribose 5-phosphate (R01057, EC 5.4.2.2). Catalysed by phosphoglucomutase: 101887602, Pgm1, 131803889.
  UMP <=> Uridine. UMP + H2O <=> Uridine + Orthophosphate (R00963, EC 3.1.3.5). Catalysed by 5'-nucleotidase: 101889086, Nt5b; 5'-nucleotidase: 101892536, 101900817, 101900994.
  UMP <=> Uridine. UTP + Uridine <=> UDP + UMP (R00967). Catalysed by uridine kinase: Uck, l(2)k01209.
  UMP <=> Uridine. GTP + Uridine <=> GDP + UMP (R00968, EC 2.7.1.48). Catalysed by uridine kinase: Uck, l(2)k01209.
  UMP <=> Uridine. ITP + Uridine <=> IDP + UMP (R00970). Catalysed by uridine kinase: Uck, l(2)k01209.
  UMP <=> Uridine. dGTP + Uridine <=> dGDP + UMP (R01880). Catalysed by uridine kinase: Uck, l(2)k01209.
  UMP <=> Uridine. dTTP + Uridine <=> dTDP + UMP (R02097). Catalysed by uridine kinase: Uck, l(2)k01209.
  UMP <=> Uridine. dCTP + Uridine <=> dCDP + UMP (R02327). Catalysed by uridine kinase: Uck, l(2)k01209.
  UMP <=> Uridine. dUTP + Uridine <=> dUDP + UMP (R02332). Catalysed by uridine kinase: Uck, l(2)k01209.
  Riboflavin <=> FMN. FMN + H2O <=> Riboflavin + Orthophosphate (R00548, EC 3.1.3.2). Catalysed by low molecular weight phosphotyrosine protein phosphatase: 101890100, 101890264, 101890954, Argp, 131804342, 131804343; lysosomal acid phosphatase: Acph-1 (101889732), 101901136, 131801115.
  Thiamin diphosphate <=> Thiamin monophosphate. Thiamin diphosphate + H2O <=> Thiamin monophosphate + Orthophosphate (R00615, EC 3.6.1.15). Catalysed by nucleoside-triphosphatase: 101887492.
  Thiamin diphosphate <=> Thiamin triphosphate. Thiamin diphosphate + ADP <=> Thiamin triphosphate + AMP (R11319, EC 2.7.4.3). Catalysed by adenylate kinase: Ak1, Ak2.
  1-Phosphatidyl-D-myo-inositol <=> Inositol 1-phosphate. 1-Phosphatidyl-D-myo-inositol + H2O <=> Inositol 1-phosphate + 1,2-Diacyl-sn-glycerol (R03332, EC 3.1.4.11). Catalysed by phosphatidylinositol phospholipase C, gamma-1: sl; phosphatidylinositol phospholipase C, beta: norpA, Plc21C.
  Inositol 1-phosphate <=> myo-Inositol. Inositol 1-phosphate + H2O <=> myo-Inositol + Orthophosphate (R01185, EC 3.1.3.25). Catalysed by myo-inositol-1(or 4)-monophosphatase: 101888297, 101888472, 101895902.
  myo-Inositol + CDP-diacylglycerol <=> 1-Phosphatidyl-D-myo-inositol. CDP-diacylglycerol + myo-Inositol <=> CMP + 1-Phosphatidyl-D-myo-inositol (R01802, EC 2.7.8.11). Catalysed by CDP-diacylglycerol--inositol 3-phosphatidyltransferase: Pis (101900170).
